AGORA2 Escherichia coli PA4: Terpenoid backbone biosynthesis
Organism: Escherichia coli PA4
16 reactions and 9 genes.

reaction | equation | compartment | EC | gene rule | PMID
DXPS: 1-deoxy-D-xylulose 5-phosphate synthase | Glyceraldehyde 3-phosphate + proton + Pyruvate => Carbon dioxide + 1-deoxy-D-xylulose 5-phosphate | cytosol | 4.1.3.37 | 1005489.3.617.peg | -
DXPRIr: 1-deoxy-D-xylulose reductoisomerase, reversible | 1-deoxy-D-xylulose 5-phosphate + proton + Nicotinamide adenine dinucleotide phosphate - reduced <=> 2-C-methyl-D-erythritol 4-phosphate + Nicotinamide adenine dinucleotide phosphate | cytosol | 1.1.1.267 | BC47_RS24180 | -
MEPCT: 2-C-methyl-D-erythritol 4-phosphate cytidylyltransferase | 2-C-methyl-D-erythritol 4-phosphate + CTP + proton => 4-(cytidine 5-diphospho)-2-C-methyl-D-erythritol + Diphosphate | cytosol | 2.7.7.60 | BC47_RS08700 | -
CDPMEK: 4-(cytidine 5-diphospho)-2-C-methyl-D-erythritol kinase | 4-(cytidine 5-diphospho)-2-C-methyl-D-erythritol + ATP => 2-phospho-4-(cytidine 5-diphospho)-2-C-methyl-D-erythritol + ADP + proton | cytosol | 2.7.1.148 | BC47_RS17250 | -
MECDPS: 2-C-methyl-D-erythritol 2,4-cyclodiphosphate synthase | 2-phospho-4-(cytidine 5-diphospho)-2-C-methyl-D-erythritol => 2-C-methyl-D-erythritol 2,4-cyclodiphosphate + CMP | cytosol | 4.6.1.12 | BC47_RS08705 | -
MECDPDH2: 2C-methyl-D-erythritol 2,4 cyclodiphosphate dehydratase | 2-C-methyl-D-erythritol 2,4-cyclodiphosphate + Nicotinamide adenine dinucleotide - reduced => 1-hydroxy-2-methyl-2-(E)-butenyl 4-diphosphate + Water + Nicotinamide adenine dinucleotide | cytosol | 1.17.7.1 | BC47_RS09710 | -
DMPPS: 1-hydroxy-2-methyl-2-(E)-butenyl 4-diphosphate reductase (dmpp) | 1-hydroxy-2-methyl-2-(E)-butenyl 4-diphosphate + proton + Nicotinamide adenine dinucleotide - reduced => Dimethylallyl diphosphate + Water + Nicotinamide adenine dinucleotide | cytosol | 1.17.1.2 | BC47_RS24870 | -
DMPPS2r: 4-hydroxy-3-methylbut-2-enyl diphosphate reductase (NADP), reversible | 1-hydroxy-2-methyl-2-(E)-butenyl 4-diphosphate + proton + Nicotinamide adenine dinucleotide phosphate - reduced <=> Dimethylallyl diphosphate + Water + Nicotinamide adenine dinucleotide phosphate | cytosol | 1.17.1.2 | BC47_RS24870 | -
IPDPS: 1-hydroxy-2-methyl-2-(E)-butenyl 4-diphosphate reductase (ipdp) | 1-hydroxy-2-methyl-2-(E)-butenyl 4-diphosphate + proton + Nicotinamide adenine dinucleotide - reduced => Water + Isopentenyl diphosphate + Nicotinamide adenine dinucleotide | cytosol | 1.17.1.2 | BC47_RS24870 | -
GGTT: geranylgeranyltranstransferase | 2-trans,6-trans,10-trans-geranylgeranyl diphosphate(3-) + Isopentenyl diphosphate => all-trans-Pentaprenyl diphosphate + Diphosphate | cytosol | 2.5.1.81 | BC47_RS06470 | -
PPTT: trans-pentaprenyltranstransferase | Isopentenyl diphosphate + all-trans-Pentaprenyl diphosphate => all-trans-Hexaprenyl diphosphate + Diphosphate | cytosol | 2.5.1.90 | BC47_RS06470 | -
HEXTT: trans-hexaprenyltranstransferase | all-trans-Hexaprenyl diphosphate + Isopentenyl diphosphate => all-trans-Heptaprenyl diphosphate + Diphosphate | cytosol | 2.5.1.30 | BC47_RS06470 | -
HETT: all-trans-Heptaprenyltransferase | all-trans-Heptaprenyl diphosphate + Isopentenyl diphosphate => all-trans-Octaprenyl diphosphate + Diphosphate | cytosol | 2.5.1.90 | BC47_RS06470 | -
PREN: prenyl transferase | Farnesyl diphosphate + 4 Isopentenyl diphosphate => all-trans-Heptaprenyl diphosphate + 4 Diphosphate | cytosol | 2.5.1.30 | - | -
IPDPS2: isopentenyl-diphosphateNAD(P)+ oxidoreductase | 1-hydroxy-2-methyl-2-(E)-butenyl 4-diphosphate + proton + Nicotinamide adenine dinucleotide phosphate - reduced => Water + Isopentenyl diphosphate + Nicotinamide adenine dinucleotide phosphate | cytosol | 1.17.1.2 | BC47_RS24870 | -
SDPNPT: solanesyl-diphosphate:4-hydroxybenzoate nonaprenyltransferase | 4-hydroxybenzoate + all-trans-Nonaprenyl diphosphate; solanesyl diphosphate <=> Nonaprenyl-4-hydroxybenzoate + Diphosphate | cytosol | - | BC47_RS01875 | -

Genes: BC47_RS17250, BC47_RS24870, BC47_RS24180, 1005489.3.617.peg, BC47_RS06470, BC47_RS09710, BC47_RS08705, BC47_RS08700, BC47_RS01875